Gut microbiome atlas model msp_0468: Butanoate metabolism
Organism: Firmicutes bacterium CAG:41 / [Clostridium] sp. 2789STDY5834935 & sp. 2789STDY5608853 (metagenomic species pangenome msp_0468)
11 reactions.
The model file names no subsystems; reactions are grouped by the subsystem or pathway that their identifiers have in BiGG, VMH, KEGG or MetaCyc, so a group may be only a fragment of its pathway.

reaction | equation | compartment | EC | gene rule | PMID
butyraldehyde:NAD+ oxidoreductase (CoA-acetylating) | NAD + CoA + Butanal → NADH + H+ + Butyryl-CoA | cytosol | 1.2.1.10, 1.2.1.57 | - | -
4-Hydroxybutanoate:NAD+ oxidoreductase | NADH + H+ + 4-Oxobutanoate → NAD + 4-Hydroxybutanoate | cytosol | 1.1.1.61 | - | -
acetyl-CoA: 4-hydroxybutanoate CoA transferase | Acetyl-CoA + 4-Hydroxybutanoate ⇌ Acetate + 4-Hydroxybutyryl-CoA | cytosol | 2.8.3.- | - | -
4-hydroxybutyryl-CoA dehydratase | 4-Hydroxybutyryl-CoA ⇌ H2O + 3-Butenoyl-CoA | cytosol | 4.2.1.120 | - | -
Vinylacetyl-CoA delta3-delta2-isomerase | 3-Butenoyl-CoA ⇌ Crotonyl-CoA | cytosol | 5.3.3.3 | - | -
ATP:butyrate 1-phosphotransferase | ADP + Butanoylphosphate → ATP + H+ + Butyrate | cytosol | 2.7.2.7 | - | -
Acetoin:NAD+ oxidoreductase | NADH + H+ + DTYL → NAD + ACTN | cytosol | 1.1.1.5, 1.1.1.4 | - | -
(S,S)-Butane-2,3-diol:NAD+ oxidoreductase | NADH + H+ + ACTN → NAD + (S,S)-2,3-Butanediol | cytosol | 1.1.1.76 | - | -
rxn02527 | NADH + H+ + Butanal → NAD + n-Butanol | cytosol | 1.1.1.- | - | -
rxn02528 | NADPH + H+ + Butanal ⇌ NADP + n-Butanol | cytosol | 1.1.1.- | - | -
3-Butyn-1-al:NAD+ oxidoreductase | H2O + NAD + 3-Butyn-1-al → NADH + 2 H+ + 3-Butynoate | cytosol | 1.2.1.3 | - | -